Cardiolipin Biosynthesis CL(a-13:0/i-12:0/i-14:0/i-21:0)[rac] (SMP0375640)

Organism: Homo sapiens
Category: Metabolite Pathway / Metabolic

Description:
Cardiolipin (CL) is an important component of the inner mitochondrial membrane where it constitutes about 20% of the total lipid composition. It is essential for the optimal function of numerous enzymes that are involved in mitochondrial energy metabolism (Wikipedia). Cardiolipin biosynthesis occurs mainly in the mitochondria, but there also exists an alternative synthesis route for CDP-diacylglycerol that takes place in the endoplasmic reticulum. This second route may supplement this pathway. All membrane-localized enzymes are coloured dark green in the image. First, dihydroxyacetone phosphate (or glycerone phosphate) from glycolysis is used by the cytosolic enzyme glycerol-3-phosphate dehydrogenase [NAD(+)] to synthesize sn-glycerol 3-phosphate. Second, the mitochondrial outer membrane enzyme glycerol-3-phosphate acyltransferase esterifies an acyl-group to the sn-1 position of sn-glycerol 3-phosphate to form 1-acyl-sn-glycerol 3-phosphate (lysophosphatidic acid or LPA). Third, the enzyme 1-acyl-sn-glycerol-3-phosphate acyltransferase converts LPA into phosphatidic acid (PA or 1,2-diacyl-sn-glycerol 3-phosphate) by esterifying an acyl-group to the sn-2 position of the glycerol backbone. PA is then transferred to the inner mitochondrial membrane to continue cardiolipin synthesis. Fourth, magnesium-dependent phosphatidate cytidylyltransferase catalyzes the conversion of PA into CDP-diacylglycerol. Fifth, CDP-diacylglycerol--glycerol-3-phosphate 3-phosphatidyltransferase synthesizes phosphatidylglycerophosphate (PGP). Sixth, phosphatidylglycerophosphatase and protein-tyrosine phosphatase dephosphorylates PGP to form phosphatidylglycerol (PG). Last, cardiolipin synthase catalyzes the synthesis of cardiolipin by transferring a phosphatidyl group from a second CDP-diacylglycerol to PG. It requires a divalent metal cation cofactor.

Reactions among these elements:
1. Dihydroxyacetone phosphate + NADH => Glycerol 3-phosphate + NAD; catalyst: Glycerol-3-phosphate dehydrogenase [NAD(+)], cytoplasmic (GPD1)
2. Anteisotridecanoyl-CoA + Glycerol 3-phosphate => Coenzyme A + LysoPA(a-13:0/0:0); catalyst: Glycerol-3-phosphate acyltransferase (GPAM)
3. LysoPA(a-13:0/0:0) + Isododecanoyl-CoA => PA(a-13:0/i-12:0) + Coenzyme A; catalyst: 1-Acyl-sn-glycerol-3-phosphate acyltransferase epsilon (AGPAT5)
4. Cytidine triphosphate + PA(a-13:0/i-12:0) => Pyrophosphate + CDP-DG(a-13:0/i-12:0); catalyst: Phosphatidate cytidylyltransferase 2 (CDS2)
5. CDP-DG(a-13:0/i-12:0) + Glycerol 3-phosphate => PGP(a-13:0/i-12:0) + Cytidine monophosphate; catalyst: CDP-diacylglycerol--glycerol-3-phosphate 3-phosphatidyltransferase, mitochondrial (PGS1)

Proteins:
Glycerol-3-phosphate dehydrogenase [NAD(+)], cytoplasmic (GPD1, P21695); 1-Acyl-sn-glycerol-3-phosphate acyltransferase epsilon (AGPAT5, Q9NUQ2); Phosphatidate cytidylyltransferase 2 (CDS2, O95674); CDP-diacylglycerol--glycerol-3-phosphate 3-phosphatidyltransferase, mitochondrial (PGS1, Q32NB8); Phosphatidylglycerophosphatase and protein-tyrosine phosphatase 1 (PTPMT1, Q8WUK0); Cardiolipin synthase (CRLS1, Q9UJA2); Glycerol-3-phosphate acyltransferase

Genes in the diagram:
GPAM

Metabolites:
Anteisotridecanoyl-CoA; CDP-DG(a-13:0/i-12:0); CDP-DG(i-14:0/i-21:0); Coenzyme A; Cytidine monophosphate; Cytidine triphosphate; Dihydroxyacetone phosphate; Glycerol 3-phosphate; Hydrogen Ion; Isododecanoyl-CoA; LysoPA(a-13:0/0:0); NAD; NADH; PA(a-13:0/i-12:0); PG(16:0/16:0); PGP(a-13:0/i-12:0); Phosphate; Pyrophosphate; Water

References:
PMID 16678169, PMID 21173190, PMID 22409430, PMID 18238778, PMID 16460752, PMID 24549054, PMID 7772607, PMID 14702039, PMID 17974005